JX_bin_6_pep (JianfengLiu1/Biohydrogen_GEMs_iMeta): Membrane Lipid Metabolism
Organism: an organism or community that the file does not name
3 reactions and 2 genes.
The model file names no subsystems; reactions are grouped by the subsystem or pathway that their identifiers have in BiGG, VMH, KEGG or MetaCyc, so a group may be only a fragment of its pathway.

1. Acetyl-CoA C-acetyltransferase (ACACT1r), EC 2.3.1.9
   2 Acetyl-CoA <-> Acetoacetyl-CoA + CoA  (cytosol)
   Genes: JX_bin_6_GM000469

2. Acyl-CoA dehydrogenase (butanoyl-CoA) (ACOAD1f), EC 1.3.3.6, 1.3.8.1, 1.3.8.7, 1.3.99.-, 1.3.99.3
   Butanoyl-CoA + FAD -> Crotonoyl-CoA + FADH2  (cytosol)

3. 3-hydroxyacyl-CoA dehydrogenase (acetoacetyl-CoA) (HACD1i), EC 1.1.1.35
   (S)-3-Hydroxybutanoyl-CoA + NAD+ -> Acetoacetyl-CoA + H+ + NADH  (cytosol)
   Genes: JX_bin_6_GM000468

Genes: JX_bin_6_GM000469, JX_bin_6_GM000468